Marvinbryantia_formatexigens_I_52_DSM_14469 (opencobra/cobratoolbox): Starch and sucrose metabolism
Organism: Marvinbryantia formatexigens
21 reactions and 29 genes.

1. 1,4-beta-D-Glucan glucohydrolase, EC 3.2.1.21, 3.2.1.74
   H2O + cellobiose => 2 D-glucose  (cytosol)
   Genes: (478749.5.peg.1544 and 478749.5.peg.1545 and 478749.5.peg.4167) or (478749.5.peg.1690 and 478749.5.peg.170) or (478749.5.peg.1825 and 478749.5.peg.1827) or 478749.5.peg.1966 or 478749.5.peg.2511 or 478749.5.peg.272 or 478749.5.peg.2756 or 478749.5.peg.2853 or 478749.5.peg.299 or (478749.5.peg.3384 and 478749.5.peg.3385) or (478749.5.peg.3443 and 478749.5.peg.3530 and 478749.5.peg.4259) or (478749.5.peg.3877 and 478749.5.peg.3958)

2. beta-glucosidase (methyl-alpha-D-glucoside)
   H2O + alpha-Methyl-D-glucoside <=> D-glucose + methanol  (cytosol)
   Genes: (478749.5.peg.1544 and 478749.5.peg.1545 and 478749.5.peg.4167) or (478749.5.peg.1690 and 478749.5.peg.170) or (478749.5.peg.1825 and 478749.5.peg.1827) or 478749.5.peg.1966 or 478749.5.peg.2511 or 478749.5.peg.272 or 478749.5.peg.2756 or 478749.5.peg.2853 or 478749.5.peg.299 or (478749.5.peg.3384 and 478749.5.peg.3385) or (478749.5.peg.3443 and 478749.5.peg.3530 and 478749.5.peg.4259) or (478749.5.peg.3877 and 478749.5.peg.3958)

3. beta-glucosidase
   H2O + beta-Methylglucoside <=> D-glucose + methanol  (cytosol)
   Genes: (478749.5.peg.1544 and 478749.5.peg.1545 and 478749.5.peg.4167) or (478749.5.peg.1690 and 478749.5.peg.170) or (478749.5.peg.1825 and 478749.5.peg.1827) or 478749.5.peg.1966 or 478749.5.peg.2511 or 478749.5.peg.272 or 478749.5.peg.2756 or 478749.5.peg.2853 or 478749.5.peg.299 or (478749.5.peg.3384 and 478749.5.peg.3385) or (478749.5.peg.3443 and 478749.5.peg.3530 and 478749.5.peg.4259) or (478749.5.peg.3877 and 478749.5.peg.3958)

4. 1,4-beta-D-Glucan glucohydrolase, reversible
   H2O + cellobiose <=> 2 beta D-glucose  (cytosol)
   Genes: (478749.5.peg.1544 and 478749.5.peg.1545 and 478749.5.peg.4167) or (478749.5.peg.1690 and 478749.5.peg.170) or (478749.5.peg.1825 and 478749.5.peg.1827) or 478749.5.peg.1966 or 478749.5.peg.2511 or 478749.5.peg.272 or 478749.5.peg.2756 or 478749.5.peg.2853 or 478749.5.peg.299 or (478749.5.peg.3384 and 478749.5.peg.3385) or (478749.5.peg.3443 and 478749.5.peg.3530 and 478749.5.peg.4259) or (478749.5.peg.3877 and 478749.5.peg.3958)

5. Maltodextrin glucosidase (dextrin)
   5 H2O + Dextrin => 6 D-glucose  (cytosol)
   Genes: 478749.5.peg.469

6. beta-fructofuranosidase, EC 3.2.1.26
   H2O + Sucrose 6-phosphate => D-Glucose 6-phosphate + D-Fructose  (cytosol)
   Genes: 478749.5.peg.583

7. Isomaltose 6-alpha-D-glucanohydrolase
   H2O + Isomaltose, Brachiose => 2 D-glucose  (cytosol)
   Genes: 478749.5.peg.469

8. maltose-6-phosphate hydrolase
   H2O + Maltose 6-phosphate => D-Glucose 6-phosphate + D-glucose  (cytosol)

9. alpha,alpha-trehalase, EC 3.2.1.28
   H2O + Trehalose => 2 D-glucose  (cytosol)

10. Amylomaltase (maltotriose), EC 2.4.1.25
   Maltose + maltotriose => D-glucose + Maltotetraose  (cytosol)
   Genes: 478749.5.peg.135 or 478749.5.peg.3828

11. Amylomaltase (maltotetraose), EC 2.4.1.25
   Maltose + Maltotetraose => D-glucose + maltopentaose  (cytosol)
   Genes: 478749.5.peg.135 or 478749.5.peg.3828

12. Amylomaltase (maltopentaose), EC 2.4.1.25
   Maltose + maltopentaose => D-glucose + Maltohexaose  (cytosol)
   Genes: 478749.5.peg.135 or 478749.5.peg.3828

13. Amylomaltase (maltohexaose), EC 2.4.1.25
   Maltose + Maltohexaose => D-glucose + maltoheptaose  (cytosol)
   Genes: 478749.5.peg.135 or 478749.5.peg.3828

14. Maltodextrin glucosidase (maltoheptaose), EC 3.2.1.20
   H2O + maltoheptaose => D-glucose + Maltohexaose  (cytosol)
   Genes: 478749.5.peg.469

15. Maltodextrin glucosidase (maltohexaose), EC 3.2.1.20
   H2O + Maltohexaose => D-glucose + maltopentaose  (cytosol)
   Genes: 478749.5.peg.469

16. Maltodextrin glucosidase (maltopentaose), EC 3.2.1.20, 3.2.1.74
   H2O + maltopentaose => D-glucose + Maltotetraose  (cytosol)
   Genes: 478749.5.peg.469

17. Maltodextrin glucosidase (maltotetraose)
   H2O + Maltotetraose => maltotriose + D-glucose  (cytosol)
   Genes: 478749.5.peg.469

18. Maltodextrin glucosidase (maltotriose), EC 3.2.1.20
   H2O + maltotriose => Maltose + D-glucose  (cytosol)
   Genes: 478749.5.peg.469

19. alpha-glucosidase, EC 3.2.1.20
   H2O + Maltose => 2 D-glucose  (cytosol)
   Genes: 478749.5.peg.2693 or 478749.5.peg.469

20. Glycogen phosphorylase
   H+ + phosphate + Glycogen <=> D-Glucose 1-phosphate + glycogen(n-1)  (cytosol)
   Genes: 478749.5.peg.1401 or 478749.5.peg.3040

21. Glycogen synthase ADPGlc
   glycogen(n-1) + ADP alpha-D-glucoside(2-) <=> ADP + Glycogen  (cytosol)
   Genes: 478749.5.peg.3308 or 478749.5.peg.4021